SRR9220393.asm1 (Gibbons-Lab/2021_microbiome_course_data): Glycine and Serine Metabolism
Organism: an organism or community that the file does not name
17 reactions and 30 genes.
The model file names no subsystems; reactions are grouped by the subsystem or pathway that their identifiers have in BiGG, VMH, KEGG or MetaCyc, so a group may be only a fragment of its pathway.

- 4-Hydroxy-L-threonine ⇌ Glycolaldehyde + Glycine in the cytosol. 4-hydroxy-L-threonine aldolase, encoded by k141_180_6.
- L-Serine + 5,6,7,8-Tetrahydrofolate ⇌ Glycine + H2O + 5,10-Methylenetetrahydrofolate in the cytosol. Glycine hydroxymethyltransferase, reversible (EC 2.1.2.1), encoded by k141_199_84 or k141_227_32.
- Acetyl-CoA + Glycine ⇌ L-2-Amino-3-oxobutanoate + Coenzyme A in the cytosol. Glycine C-acetyltransferase (EC 2.3.1.29, 2.3.1.37), encoded by k141_256_46.
- (S)-2-Hydroxyglutarate + Nicotinamide adenine dinucleotide ⇌ 2-Oxoglutarate + H+ + Nicotinamide adenine dinucleotide - reduced in the cytosol. (S)-alpha-hydroxyglutarate dehydrogenase (EC 1.1.1.272, 1.1.1.399), encoded by k141_115_14.
- Nicotinamide adenine dinucleotide phosphate + D-Serine ⇌ 2-Aminomalonate semialdehyde + H+ + Nicotinamide adenine dinucleotide phosphate - reduced in the cytosol. D-serine dehydrogenase, encoded by k141_77_36.
- Nicotinamide adenine dinucleotide phosphate + L-Serine ⇌ 2-Aminomalonate semialdehyde + H+ + Nicotinamide adenine dinucleotide phosphate - reduced in the cytosol. L-serine dehydrogenase (EC 1.1.1.276), encoded by k141_77_36.
- ATP + (R)-Glycerate → D-Glycerate 2-phosphate + ADP + H+ in the cytosol. Glycerate kinase (EC 2.7.1.165, 2.7.1.31), encoded by k141_201_26 or k141_243_1 or k141_61_122.
- L-Aspartate 4-semialdehyde + H+ + Nicotinamide adenine dinucleotide - reduced → L-Homoserine + Nicotinamide adenine dinucleotide in the cytosol. Homoserine dehydrogenase  NADH   irreversible (EC 1.1.1.3), encoded by k141_4_44.
- 3-Phospho-D-glycerate + Nicotinamide adenine dinucleotide → 3-Phosphohydroxypyruvate + H+ + Nicotinamide adenine dinucleotide - reduced in the cytosol. Phosphoglycerate dehydrogenase (EC 1.1.1.95), encoded by k141_115_14 or k141_213_23 or k141_218_62 or (k141_102_9 and k141_115_14).
- 3-Phosphohydroxypyruvate + L-Glutamate → 2-Oxoglutarate + O-Phospho-L-serine in the cytosol. Phosphoserine transaminase (EC 2.6.1.52), encoded by k141_42_2.
- H2O + O-Phospho-L-serine → Phosphate + L-Serine in the cytosol. Phosphoserine phosphatase (L-serine) (EC 3.1.3.3), encoded by k141_130_56 or k141_138_24.
- L-Serine → Ammonium + Pyruvate in the cytosol. L-serine deaminase (EC 4.3.1.15, 4.3.1.17, 4.3.1.19), encoded by k141_102_121 or k141_194_2 or k141_201_17 or k141_201_22 or k141_218_79 or k141_81_8 or (k141_102_121 and k141_218_79).
- H2O + O-Phospho-L-serine → Phosphate + L-Serine in the periplasm. Phospho-L-serine phosphatase (periplasmic) (EC 3.1.3.3), encoded by k141_197_35 or k141_74_17.
- H2O + O2 + Sarcosine → Formaldehyde + Glycine + Hydrogen peroxide in the cytosol. Sarcosine oxidase (EC 1.5.3.1), encoded by k141_176_21 or k141_199_87.
- D-Serine → Ammonium + Pyruvate in the cytosol. D-serine deaminase (EC 4.3.1.18), encoded by k141_102_121 or k141_140_10.
- (S)-2-Hydroxyglutarate + O2 → 2-Oxoglutarate + Hydrogen peroxide in the cytosol. S-2-hydroxyglutarate oxidase, encoded by k141_61_3.
- Nicotinamide adenine dinucleotide + L-Threonine → L-2-Amino-3-oxobutanoate + H+ + Nicotinamide adenine dinucleotide - reduced in the cytosol. L-threonine dehydrogenase (EC 1.1.1.103), encoded by k141_231_11 or k141_256_47.

Genes: k141_180_6, k141_115_14, k141_77_36, k141_199_84, k141_227_32, k141_256_46, k141_201_26, k141_243_1, k141_61_122, k141_4_44, k141_213_23, k141_218_62, k141_102_9, k141_42_2, k141_130_56, k141_138_24, k141_197_35, k141_74_17, k141_176_21, k141_199_87, k141_102_121, k141_140_10, k141_194_2, k141_201_17, k141_201_22, k141_218_79, k141_81_8, k141_61_3, k141_231_11, k141_256_47